Automatically generated model for Zebrafish-Brain-dko - Zebrafish-Brain-dko (SimonLammmm/ad-pd-retinoid): Steroid hormone biosynthesis
Organism: an organism or community that the file does not name
17 reactions.
The model file names no subsystems; reactions are grouped by the subsystem or pathway that their identifiers have in BiGG, VMH, KEGG or MetaCyc, so a group may be only a fragment of its pathway.

- Nicotinamide adenine dinucleotide + Estradiol c <=> Nicotinamide adenine dinucleotide - reduced + proton + Estrone c in the cytoplasm. Estradiol-17beta:NAD+ 17-oxidoreductase [endoplasmic reticulum membrane] (EC 1.1.1.62), no gene assigned.
- Nicotinamide adenine dinucleotide - reduced + O2 + proton + Estrone c => H2O + Nicotinamide adenine dinucleotide + 2-Hydroxyestrone in the cytoplasm. [endoplasmic reticulum membrane] (EC 1.14.14.1), no gene assigned.
- Nicotinamide adenine dinucleotide phosphate - reduced + O2 + proton + Estrone c <=> H2O + Nicotinamide adenine dinucleotide phosphate + 2-Hydroxyestrone in the cytoplasm. [endoplasmic reticulum membrane] (EC 1.14.14.1), no gene assigned.
- Nicotinamide adenine dinucleotide phosphate - reduced + O2 + proton + Estrone c => H2O + Nicotinamide adenine dinucleotide phosphate + 16alpha-Hydroxyestrone in the cytoplasm. [endoplasmic reticulum membrane] (EC 1.14.14.1), no gene assigned.
- Nicotinamide adenine dinucleotide + Estriol c <=> Nicotinamide adenine dinucleotide - reduced + proton + 16alpha-Hydroxyestrone in the cytoplasm. Estriol:NAD+ 17-oxidoreductase [endoplasmic reticulum membrane] (EC 1.1.1.62), no gene assigned.
- Nicotinamide adenine dinucleotide + Estradiol c <=> Nicotinamide adenine dinucleotide - reduced + H+ + Estrone c in the mitochondrial matrix. Estradiol-17beta:NAD+ 17-oxidoreductase [mitochondrial inner membrane] (EC 1.1.1.62), no gene assigned.
- Nicotinamide adenine dinucleotide phosphate + Estradiol c <=> Nicotinamide adenine dinucleotide phosphate - reduced + H+ + Estrone c in the mitochondrial matrix. Estradiol-17beta:NADP+ 17-oxidoreductase [mitochondrial inner membrane] (EC 1.1.1.62), no gene assigned.
- Nicotinamide adenine dinucleotide [cytoplasm] + Crtsl c [membrane] => Nicotinamide adenine dinucleotide - reduced [cytoplasm] + proton [cytoplasm] + Cortsn r [membrane]. Cortisol:NAD+ 11-oxidoreductase [endoplasmic reticulum membrane] (EC 1.1.1.146), no gene assigned.
- Nicotinamide adenine dinucleotide phosphate [cytoplasm] + Crtsl c [membrane] <=> Nicotinamide adenine dinucleotide phosphate - reduced [cytoplasm] + proton [cytoplasm] + Cortsn r [membrane]. Cortisol:NADP+ 11-oxidoreductase [endoplasmic reticulum membrane] (EC 1.1.1.146), no gene assigned.
- Nicotinamide adenine dinucleotide - reduced + O2 + proton + Estradiol c => H2O + Nicotinamide adenine dinucleotide + 2-OH-Estradiol in the cytoplasm. [endoplasmic reticulum membrane] (EC 1.14.14.1), no gene assigned.
- Nicotinamide adenine dinucleotide phosphate - reduced + O2 + proton + Estradiol c <=> H2O + Nicotinamide adenine dinucleotide phosphate + 2-OH-Estradiol in the cytoplasm. [endoplasmic reticulum membrane] (EC 1.14.14.1), no gene assigned.
- Nicotinamide adenine dinucleotide - reduced + O2 + H+ + Estradiol c <=> H2O + Nicotinamide adenine dinucleotide + 2-OH-Estradiol in the endoplasmic reticulum lumen. [endoplasmic reticulum membrane] (EC 1.14.14.1), no gene assigned.
- Nicotinamide adenine dinucleotide phosphate - reduced + O2 + proton + Estradiol c <=> H2O + Nicotinamide adenine dinucleotide phosphate + Estriol c in the cytoplasm. [endoplasmic reticulum membrane] (EC 1.14.14.1), no gene assigned.
- Nicotinamide adenine dinucleotide phosphate + Estriol c => Nicotinamide adenine dinucleotide phosphate - reduced + proton + 16alpha-Hydroxyestrone in the cytoplasm. Estriol:NADP+ 17-oxidoreductase [endoplasmic reticulum membrane] (EC 1.1.1.62), no gene assigned.
- Nicotinamide adenine dinucleotide phosphate - reduced + O2 + H+ + Estradiol c => H2O + Nicotinamide adenine dinucleotide phosphate + 2-OH-Estradiol in the endoplasmic reticulum lumen. [endoplasmic reticulum membrane] (EC 1.14.14.1), no gene assigned.
- Nicotinamide adenine dinucleotide + Estriol c <=> Nicotinamide adenine dinucleotide - reduced + H+ + 16alpha-Hydroxyestrone in the mitochondrial matrix. Estriol:NAD+ 17-oxidoreductase [mitochondrial inner membrane] (EC 1.1.1.62), no gene assigned.
- Nicotinamide adenine dinucleotide phosphate + Estriol c => Nicotinamide adenine dinucleotide phosphate - reduced + H+ + 16alpha-Hydroxyestrone in the mitochondrial matrix. Estriol:NADP+ 17-oxidoreductase [mitochondrial inner membrane] (EC 1.1.1.62), no gene assigned.